Biosynthesis of secondary metabolites - Pelagovum pacificum (part 2 of 2)
KEGG pathway ppaf01110
Organism: Pelagovum pacificum (Prokaryotes > Bacteria > Alphaproteobacteria > Pelagovum)
Projected from a reference pathway through KEGG orthologs, so not all of it need apply to this organism.

Further reactions
cis-beta-D-Glucosyl-2-hydroxycinnamate <=> cis-2-Hydroxycinnamate. cis-beta-D-Glucosyl-2-hydroxycinnamate + H2O <=> cis-2-Hydroxycinnamate + D-Glucose (R04998, EC 3.2.1.21). Catalysed by beta-glucosidase: I8N54_00270; beta-glucosidase: I8N54_09880.
Acetaldehyde <=> Acetate. Acetaldehyde + NADP+ + H2O <=> Acetate + NADPH + H+ (R00711, EC 1.2.1.-). Catalysed by aldehyde dehydrogenase: I8N54_11540.
Malonyl-CoA <=> Dodecanoyl-[acyl-carrier protein]. Malonyl-CoA + Acetyl-CoA <=> Dodecanoyl-[acyl-carrier protein] (R11671). Catalysed by 3-oxoacyl-[acyl-carrier protein] reductase: fabG (I8N54_10445), I8N54_10610, I8N54_11055, I8N54_14415; enoyl-[acyl-carrier protein] reductase I: I8N54_02620, fabI (I8N54_04500), fabI (I8N54_08130); [acyl-carrier-protein] S-malonyltransferase: fabD.
L-Aspartate <=> Oxaloacetate. L-Aspartate + 2-Oxoglutarate <=> Oxaloacetate + L-Glutamate (R00355, EC 2.6.1.1). Catalysed by aspartate aminotransferase: I8N54_05690; aspartate aminotransferase: I8N54_17755.
Oxaloacetate <=> Phosphoenolpyruvate. ATP + Oxaloacetate <=> ADP + Phosphoenolpyruvate + CO2 (R00341, EC 4.1.1.49). Catalysed by phosphoenolpyruvate carboxykinase (ATP): I8N54_16160.
Pyruvate <=> Phosphoenolpyruvate. ATP + Pyruvate <=> ADP + Phosphoenolpyruvate (R00200, EC 2.7.1.40). Catalysed by pyruvate kinase: pyk (I8N54_17345).
Pyruvate <=> Acetyl-CoA. Pyruvate + CoA + NAD+ <=> Acetyl-CoA + CO2 + NADH + H+ (R00209, EC 1.2.1.104). Catalysed by pyruvate dehydrogenase E1 component subunit alpha: pdhA (I8N54_10315); pyruvate dehydrogenase E1 component subunit beta: I8N54_10320; pyruvate dehydrogenase E1 component: I8N54_17590; dihydrolipoyl dehydrogenase: lpdA; pyruvate dehydrogenase E2 component (dihydrolipoyllysine-residue acetyltransferase): I8N54_10330.
L-Tyrosine <=> 3-(4-Hydroxyphenyl)pyruvate. L-Tyrosine + 2-Oxoglutarate <=> 3-(4-Hydroxyphenyl)pyruvate + L-Glutamate (R00734, EC 2.6.1.1, 2.6.1.9). Catalysed by aspartate aminotransferase: I8N54_05690; aspartate aminotransferase: I8N54_17755; histidinol-phosphate aminotransferase: I8N54_12035, I8N54_14975.
Dimethylallyl diphosphate <=> tRNA containing 6-isopentenyladenosine. Dimethylallyl diphosphate + tRNA adenine <=> Diphosphate + tRNA containing 6-isopentenyladenosine (R01122, EC 2.5.1.75). Catalysed by tRNA dimethylallyltransferase: miaA (I8N54_08210).
Dimethylallyl diphosphate <=> 1-Hydroxy-2-methyl-2-butenyl 4-diphosphate. Dimethylallyl diphosphate + 2 Oxidized ferredoxin + H2O <=> 1-Hydroxy-2-methyl-2-butenyl 4-diphosphate + 2 Reduced ferredoxin + 2 H+ (R08210, EC 1.17.7.4). Catalysed by 4-hydroxy-3-methylbut-2-en-1-yl diphosphate reductase: ispH.
Menaquinone <=> Menaquinol. Menaquinone + H+ + NADH <=> Menaquinol + NAD+ (R02964, EC 1.6.5.2). Catalysed by NAD(P)H dehydrogenase (quinone): I8N54_03930; NAD(P)H dehydrogenase (quinone): I8N54_08745.
Phylloquinol <=> Phylloquinone. Phylloquinone + NADH + H+ <=> Phylloquinol + NAD+ (R03816, EC 1.6.5.2). Catalysed by NAD(P)H dehydrogenase (quinone): I8N54_03930; NAD(P)H dehydrogenase (quinone): I8N54_08745.
2-Oxoglutarate <=> Succinyl-CoA. 2-Oxoglutarate + CoA + NAD+ <=> Succinyl-CoA + CO2 + NADH + H+ (R08549, EC 1.2.1.105). Catalysed by 2-oxoglutarate dehydrogenase E1 component: I8N54_16945; dihydrolipoyl dehydrogenase: lpdA; 2-oxoglutarate dehydrogenase E2 component (dihydrolipoamide succinyltransferase): odhB (I8N54_16950).
L-Glutamate <=> 2-Oxoglutarate. 2 L-Glutamate + NADP+ <=> L-Glutamine + 2-Oxoglutarate + NADPH + H+ (R00114, EC 1.4.1.13). Catalysed by glutamate synthase (NADPH) large chain: gltB (I8N54_19305); glutamate synthase (NADPH) small chain: I8N54_19275.
L-Glutamate <=> L-Glutamyl 5-phosphate. ATP + L-Glutamate <=> ADP + L-Glutamyl 5-phosphate (R00239, EC 2.7.2.11). Catalysed by glutamate 5-kinase: I8N54_08835.
L-Glutamate <=> N-Acetyl-L-glutamate. Acetyl-CoA + L-Glutamate <=> CoA + N-Acetyl-L-glutamate (R00259, EC 2.3.1.1). Catalysed by glutamate N-acetyltransferase / amino-acid N-acetyltransferase: argJ (I8N54_19345); N-acetylglutamate synthase: I8N54_17875.
N-Acetyl-L-glutamate <=> N-Acetyl-L-glutamate 5-phosphate. ATP + N-Acetyl-L-glutamate <=> ADP + N-Acetyl-L-glutamate 5-phosphate (R02649, EC 2.7.2.8). Catalysed by acetylglutamate kinase: argB (I8N54_01985).
L-Glutamate + L-Aspartate 4-semialdehyde <=> 2-Oxoglutarate + L-2,4-Diaminobutanoate (R06977, EC 2.6.1.76). Catalysed by diaminobutyrate-2-oxoglutarate transaminase: ectB (I8N54_04325).
Uroporphyrinogen I <=> Coproporphyrinogen I. Uroporphyrinogen I <=> Coproporphyrinogen I + 4 CO2 (R04972, EC 4.1.1.37). Catalysed by uroporphyrinogen decarboxylase: I8N54_17105.
Heme <=> Heme O. Heme + H2O + trans,trans-Farnesyl diphosphate <=> Heme O + Diphosphate (R07411, EC 2.5.1.141). Catalysed by heme o synthase: I8N54_06010.
Heme O <=> Heme A. Heme O + H2O + 2 Acceptor <=> Heme A + 2 Reduced acceptor (R07412, EC 1.17.99.9). Catalysed by heme a synthase: I8N54_08805.
Heme <=> Biliverdin-IX-delta. Heme + 3 Reduced acceptor + 3 Oxygen <=> Biliverdin-IX-delta + CO + Fe2+ + 3 Acceptor + 3 H2O (R11816, EC 1.14.99.58). Catalysed by heme oxygenase (biliverdin-IX-beta and delta-forming): I8N54_15670.
3-Phospho-D-glycerate <=> 3-Phospho-D-glyceroyl phosphate. ATP + 3-Phospho-D-glycerate <=> ADP + 3-Phospho-D-glyceroyl phosphate (R01512, EC 2.7.2.3). Catalysed by phosphoglycerate kinase: I8N54_10280.
3-Phospho-D-glycerate <=> 3-Phosphonooxypyruvate. 3-Phospho-D-glycerate + NAD+ <=> 3-Phosphonooxypyruvate + NADH + H+ (R01513, EC 1.1.1.95). Catalysed by D-3-phosphoglycerate dehydrogenase / 2-oxoglutarate reductase: I8N54_19640.
L-Serine <=> Pyruvate. L-Serine <=> Pyruvate + Ammonia (R00220, EC 4.3.1.17, 4.3.1.19). Catalysed by L-serine dehydratase: I8N54_06180; threonine dehydratase: eutB (I8N54_00060), I8N54_02590, I8N54_18060.
L-Serine <=> O-Phospho-L-serine. O-Phospho-L-serine + H2O <=> L-Serine + Orthophosphate (R00582, EC 3.1.3.3). Catalysed by phosphoserine phosphatase: serB (I8N54_19650).
O-Phospho-L-serine <=> 3-Phosphonooxypyruvate. O-Phospho-L-serine + 2-Oxoglutarate <=> 3-Phosphonooxypyruvate + L-Glutamate (R04173, EC 2.6.1.52). Catalysed by phosphoserine aminotransferase: I8N54_19645.
L-Cystathionine <=> L-Cysteine. L-Cystathionine + H2O <=> L-Cysteine + Ammonia + 2-Oxobutanoate (R01001, EC 4.4.1.1). Catalysed by cystathionine gamma-lyase: I8N54_17235.
L-Cystathionine <=> L-Homocysteine. L-Cystathionine + H2O <=> L-Homocysteine + Ammonia + Pyruvate (R01286, EC 4.4.1.13). Catalysed by cysteine-S-conjugate beta-lyase: I8N54_01115.
L-Homocysteine <=> L-Methionine. 5-Methyltetrahydrofolate + L-Homocysteine <=> Tetrahydrofolate + L-Methionine (R00946, EC 2.1.1.13). Catalysed by 5-methyltetrahydrofolate--homocysteine methyltransferase: I8N54_06510, metH (I8N54_06515), bmt (I8N54_06775), I8N54_09745.
2-(2'-Methylthio)ethylmalic acid <=> 3-(2'-Methylthio)ethylmalic acid (R08620, EC 4.2.1.170). Catalysed by 3-isopropylmalate/(R)-2-methylmalate dehydratase large subunit: leuC.
2-Oxo-5-methylthiopentanoic acid <=> Homomethionine. 2-Oxo-5-methylthiopentanoic acid + L-Amino acid <=> Homomethionine + 2-Oxo acid (R08622, EC 2.6.1.-). Catalysed by branched-chain amino acid aminotransferase: I8N54_00105, I8N54_03880, I8N54_16720.
D-Glycerate <=> 2-Phospho-D-glycerate. D-Glycerate + ATP <=> 2-Phospho-D-glycerate + ADP (R08572, EC 2.7.1.165). Catalysed by glycerate 2-kinase: I8N54_07330.
2-Phospho-D-glycerate <=> Phosphoenolpyruvate. 2-Phospho-D-glycerate <=> Phosphoenolpyruvate + H2O (R00658, EC 4.2.1.11). Catalysed by enolase 1/2/3: eno (I8N54_09900).
2-Phospho-D-glycerate <=> 3-Phospho-D-glycerate (R01518, EC 5.4.2.12). Catalysed by 2,3-bisphosphoglycerate-independent phosphoglycerate mutase: I8N54_17940.
Ammonia <=> L-Glutamine. L-Glutamine + H2O <=> L-Glutamate + Ammonia (R00256, EC 3.5.1.2, 6.3.5.5). Catalysed by carbamoyl-phosphate synthase large subunit: carB; carbamoyl-phosphate synthase small subunit: carA; phosphoribosylformylglycinamidine synthase subunit PurQ / glutaminase: purQ (I8N54_10980).
L-Proline <=> (S)-1-Pyrroline-5-carboxylate. L-Proline + NAD+ <=> (S)-1-Pyrroline-5-carboxylate + NADH + H+ (R01248, EC 1.5.1.2). Catalysed by pyrroline-5-carboxylate reductase: I8N54_03085, I8N54_15825.
L-Proline <=> (S)-1-Pyrroline-5-carboxylate. L-Proline + NADP+ <=> (S)-1-Pyrroline-5-carboxylate + NADPH + H+ (R01251, EC 1.5.1.2). Catalysed by pyrroline-5-carboxylate reductase: I8N54_03085, I8N54_15825.
L-Proline <=> (S)-1-Pyrroline-5-carboxylate. L-Proline + Quinone <=> (S)-1-Pyrroline-5-carboxylate + Hydroquinone (R01253, EC 1.5.5.2). Catalysed by RHH-type transcriptional regulator, proline utilization regulon repressor / proline dehydrogenase / delta 1-pyrroline-5-carboxylate dehydrogenase: putA (I8N54_03310).
ATP + Glycerol <=> ADP + sn-Glycerol 3-phosphate (R00847, EC 2.7.1.30). Catalysed by glycerol kinase: glpK (I8N54_10180).
Links D-Glyceraldehyde and D-Glycerate. D-Glyceraldehyde + NAD+ + H2O <=> D-Glycerate + NADH + H+ (R01752, EC 1.2.1.3). Catalysed by aldehyde dehydrogenase (NAD+): I8N54_15535.
Phosphatidate <=> CDP-diacylglycerol. CTP + Phosphatidate <=> Diphosphate + CDP-diacylglycerol (R01799, EC 2.7.7.41). Catalysed by phosphatidate cytidylyltransferase: I8N54_08230, I8N54_15630.
CDP-diacylglycerol <=> Phosphatidylcholine. CDP-diacylglycerol + Choline <=> CMP + Phosphatidylcholine (R05794, EC 2.7.8.24). Catalysed by phosphatidylcholine synthase: I8N54_12770.
Phosphatidate <=> 1-Acyl-sn-glycerol 3-phosphate. Phosphatidate + CoA <=> 1-Acyl-sn-glycerol 3-phosphate + Acyl-CoA (R02241, EC 2.3.1.51). Catalysed by 1-acyl-sn-glycerol-3-phosphate acyltransferase: I8N54_16645.
Phosphatidylethanolamine <=> Phosphatidyl-N-methylethanolamine. S-Adenosyl-L-methionine + Phosphatidylethanolamine <=> S-Adenosyl-L-homocysteine + Phosphatidyl-N-methylethanolamine (R02056, EC 2.1.1.17). Catalysed by phosphatidylethanolamine/phosphatidyl-N-methylethanolamine N-methyltransferase: I8N54_10025.
Phosphatidyl-N-methylethanolamine <=> Phosphatidyl-N-dimethylethanolamine. S-Adenosyl-L-methionine + Phosphatidyl-N-methylethanolamine <=> S-Adenosyl-L-homocysteine + Phosphatidyl-N-dimethylethanolamine (R03424, EC 2.1.1.71). Catalysed by phosphatidylethanolamine/phosphatidyl-N-methylethanolamine N-methyltransferase: I8N54_10025.
Phosphatidyl-N-dimethylethanolamine <=> Phosphatidylcholine. S-Adenosyl-L-methionine + Phosphatidyl-N-dimethylethanolamine <=> S-Adenosyl-L-homocysteine + Phosphatidylcholine (R01320, EC 2.1.1.71). Catalysed by phosphatidylethanolamine/phosphatidyl-N-methylethanolamine N-methyltransferase: I8N54_10025.
ADP <=> ATP. ATP + NDP <=> ADP + Nucleoside triphosphate (R00331, EC 2.7.4.6). Catalysed by nucleoside-diphosphate kinase: ndk (I8N54_11120).
L-Glutamate 5-semialdehyde <=> L-Glutamyl 5-phosphate. L-Glutamate 5-semialdehyde + Orthophosphate + NADP+ <=> L-Glutamyl 5-phosphate + NADPH + H+ (R03313, EC 1.2.1.41). Catalysed by glutamate-5-semialdehyde dehydrogenase: I8N54_08845.
N-Acetyl-L-glutamate 5-semialdehyde <=> N-Acetyl-L-glutamate 5-phosphate. N-Acetyl-L-glutamate 5-semialdehyde + Orthophosphate + NADP+ <=> N-Acetyl-L-glutamate 5-phosphate + NADPH + H+ (R03443, EC 1.2.1.38). Catalysed by N-acetyl-gamma-glutamyl-phosphate reductase: I8N54_08515.
L-Ornithine <=> Putrescine. L-Ornithine <=> Putrescine + CO2 (R00670, EC 4.1.1.17). Catalysed by ornithine decarboxylase: I8N54_05555.
L-Ornithine <=> L-Proline. L-Ornithine <=> L-Proline + Ammonia (R00671, EC 4.3.1.12). Catalysed by ornithine cyclodeaminase: I8N54_12890.
sn-Glycerol 3-phosphate <=> Glycerone phosphate. sn-Glycerol 3-phosphate + NAD+ <=> Glycerone phosphate + NADH + H+ (R00842, EC 1.1.1.94). Catalysed by glycerol-3-phosphate dehydrogenase (NAD(P)+): I8N54_18535.
sn-Glycerol 3-phosphate <=> Glycerone phosphate. sn-Glycerol 3-phosphate + NADP+ <=> Glycerone phosphate + NADPH + H+ (R00844, EC 1.1.1.94). Catalysed by glycerol-3-phosphate dehydrogenase (NAD(P)+): I8N54_18535.
sn-Glycerol 3-phosphate <=> Glycerone phosphate. sn-Glycerol 3-phosphate + FAD <=> Glycerone phosphate + FADH2 (R00848, EC 1.1.5.3). Catalysed by glycerol-3-phosphate dehydrogenase: glpD (I8N54_07835).
sn-Glycerol 3-phosphate <=> 1-Acyl-sn-glycerol 3-phosphate. sn-Glycerol 3-phosphate + Acyl-CoA <=> 1-Acyl-sn-glycerol 3-phosphate + CoA (R00851, EC 2.3.1.15). Catalysed by glycerol-3-phosphate O-acyltransferase: I8N54_16820.
sn-Glycerol 3-phosphate <=> 1-Acyl-sn-glycerol 3-phosphate. Acyl phosphate + sn-Glycerol 3-phosphate <=> 1-Acyl-sn-glycerol 3-phosphate + Orthophosphate (R12241, EC 2.3.1.275). Catalysed by acyl phosphate:glycerol-3-phosphate acyltransferase: plsY (I8N54_01215).
D-Ribulose 5-phosphate <=> D-Xylulose 5-phosphate (R01529, EC 5.1.3.1). Catalysed by ribulose-phosphate 3-epimerase: I8N54_16970.
2-Polyprenyl-6-methoxyphenol <=> 2-Polyprenyl-6-methoxy-1,4-benzoquinone. 2-Polyprenyl-6-methoxyphenol + Oxygen <=> 2-Polyprenyl-6-methoxy-1,4-benzoquinone + H2O (R08773, EC 1.14.13.-). Catalysed by 2-octaprenyl-6-methoxyphenol hydroxylase: I8N54_00510, I8N54_14850.
2-Polyprenyl-6-methoxy-1,4-benzoquinone <=> 2-Polyprenyl-3-methyl-6-methoxy-1,4-benzoquinone. 2-Polyprenyl-6-methoxy-1,4-benzoquinone + S-Adenosyl-L-methionine <=> 2-Polyprenyl-3-methyl-6-methoxy-1,4-benzoquinone + S-Adenosyl-L-homocysteine (R08774). Catalysed by demethylmenaquinone methyltransferase / 2-methoxy-6-polyprenyl-1,4-benzoquinol methylase: ubiE.
D-Fructose 6-phosphate <=> D-Fructose 1,6-bisphosphate. ATP + D-Fructose 6-phosphate <=> ADP + D-Fructose 1,6-bisphosphate (R00756, EC 2.7.1.11). Catalysed by 6-phosphofructokinase 2: I8N54_03940.
D-Fructose 1,6-bisphosphate <=> Glycerone phosphate + D-Glyceraldehyde 3-phosphate (R01068, EC 4.1.2.13). Catalysed by fructose-bisphosphate aldolase, class I: I8N54_10290; fructose-bisphosphate aldolase, class II: I8N54_11380.
D-Glyceraldehyde 3-phosphate <=> Glycerone phosphate (R01015, EC 5.3.1.1). Catalysed by triosephosphate isomerase (TIM): I8N54_10135.
D-Glyceraldehyde 3-phosphate <=> 3-Phospho-D-glyceroyl phosphate. D-Glyceraldehyde 3-phosphate + Orthophosphate + NAD+ <=> 3-Phospho-D-glyceroyl phosphate + NADH + H+ (R01061, EC 1.2.1.12). Catalysed by glyceraldehyde 3-phosphate dehydrogenase (phosphorylating): gap (I8N54_08005).
D-Glyceraldehyde 3-phosphate + D-Fructose 6-phosphate <=> D-Erythrose 4-phosphate + D-Xylulose 5-phosphate. D-Fructose 6-phosphate + D-Glyceraldehyde 3-phosphate <=> D-Erythrose 4-phosphate + D-Xylulose 5-phosphate (R01067, EC 2.2.1.1). Catalysed by transketolase: tkt (I8N54_09720).
D-Glyceraldehyde 3-phosphate + Sedoheptulose 7-phosphate <=> D-Xylulose 5-phosphate + D-Ribose 5-phosphate. Sedoheptulose 7-phosphate + D-Glyceraldehyde 3-phosphate <=> D-Ribose 5-phosphate + D-Xylulose 5-phosphate (R01641, EC 2.2.1.1). Catalysed by transketolase: tkt.
D-Ribose 5-phosphate <=> 5-Phospho-alpha-D-ribose 1-diphosphate. ATP + D-Ribose 5-phosphate <=> AMP + 5-Phospho-alpha-D-ribose 1-diphosphate (R01049, EC 2.7.6.1). Catalysed by ribose-phosphate pyrophosphokinase: I8N54_16195.
D-Ribose 5-phosphate <=> D-Ribulose 5-phosphate (R01056, EC 5.3.1.6). Catalysed by ribose 5-phosphate isomerase A: rpiA (I8N54_06190).
D-Glyceraldehyde 3-phosphate + Sedoheptulose 7-phosphate <=> D-Erythrose 4-phosphate + D-Fructose 6-phosphate. Sedoheptulose 7-phosphate + D-Glyceraldehyde 3-phosphate <=> D-Erythrose 4-phosphate + D-Fructose 6-phosphate (R08575, EC 2.2.1.2). Catalysed by transaldolase: fsa (I8N54_12750).
D-Fructose 6-phosphate <=> D-Fructose 1,6-bisphosphate. D-Fructose 1,6-bisphosphate + H2O <=> D-Fructose 6-phosphate + Orthophosphate (R00762, EC 3.1.3.11). Catalysed by fructose-1,6-bisphosphatase I: I8N54_11375; fructose-1,6-bisphosphatase II / sedoheptulose-1,7-bisphosphatase: glpX (I8N54_03605).
2-Oxoadipate <=> Glutaryl-CoA. 2-Oxoadipate + CoA + NAD+ <=> Glutaryl-CoA + CO2 + NADH + H+ (R01933, EC 1.2.1.-). Catalysed by dihydrolipoyl dehydrogenase: lpdA; 2-oxoglutarate dehydrogenase E2 component (dihydrolipoamide succinyltransferase): odhB.
Glutaryl-CoA <=> Crotonoyl-CoA. Glutaryl-CoA + Electron-transferring flavoprotein <=> Crotonoyl-CoA + Reduced electron-transferring flavoprotein + CO2 (R02488, EC 1.3.8.6). Catalysed by glutaryl-CoA dehydrogenase: I8N54_01520.
N6-(L-1,3-Dicarboxypropyl)-L-lysine <=> L-Lysine. N6-(L-1,3-Dicarboxypropyl)-L-lysine + NAD+ + H2O <=> L-Lysine + 2-Oxoglutarate + NADH + H+ (R00715, EC 1.5.1.7). Catalysed by saccharopine dehydrogenase (NAD+, L-lysine forming): I8N54_00780.
Indole <=> L-Tryptophan. L-Serine + Indole <=> L-Tryptophan + H2O (R00674, EC 4.2.1.20). Catalysed by tryptophan synthase alpha chain: I8N54_02660; tryptophan synthase beta chain: trpB.
L-Arginine <=> Urea + L-Ornithine. L-Arginine + H2O <=> L-Ornithine + Urea (R00551, EC 3.5.3.1). Catalysed by arginase: rocF (I8N54_09625).
Agmatine <=> Putrescine. Agmatine + H2O <=> Putrescine + Urea (R01157, EC 3.5.3.11). Catalysed by agmatinase: speB (I8N54_07910), I8N54_10435.
Propanoyl-CoA <=> (S)-Methylmalonyl-CoA. ATP + Propanoyl-CoA + HCO3- <=> ADP + Orthophosphate + (S)-Methylmalonyl-CoA (R01859, EC 6.4.1.3). Catalysed by propionyl-CoA carboxylase alpha subunit: I8N54_10810; propionyl-CoA carboxylase beta subunit: I8N54_10835.
Prephenate <=> 3-(4-Hydroxyphenyl)pyruvate. Prephenate + NAD+ <=> 3-(4-Hydroxyphenyl)pyruvate + CO2 + NADH + H+ (R01728, EC 1.3.1.12). Catalysed by cyclohexadieny/prephenate dehydrogenase: I8N54_14970.
Isocitrate <=> Oxalosuccinate. Isocitrate + NADP+ <=> Oxalosuccinate + NADPH + H+ (R01899, EC 1.1.1.42). Catalysed by isocitrate dehydrogenase: I8N54_08975.
Oxalosuccinate <=> 2-Oxoglutarate. Oxalosuccinate <=> 2-Oxoglutarate + CO2 (R00268, EC 1.1.1.42). Catalysed by isocitrate dehydrogenase: I8N54_08975.
(S)-Malate <=> Fumarate. (S)-Malate <=> Fumarate + H2O (R01082, EC 4.2.1.2). Catalysed by fumarate hydratase, class II: fumC (I8N54_10890).
D-Glucose 1-phosphate <=> alpha-D-Glucose 6-phosphate (R00959, EC 5.4.2.2). Catalysed by phosphoglucomutase: I8N54_13890.
alpha-D-Glucose 6-phosphate <=> beta-D-Glucose 6-phosphate (R02739, EC 5.3.1.9). Catalysed by glucose-6-phosphate isomerase: pgi (I8N54_08445).
beta-D-Glucose 6-phosphate <=> D-Glucono-1,5-lactone 6-phosphate. beta-D-Glucose 6-phosphate + NADP+ <=> D-Glucono-1,5-lactone 6-phosphate + NADPH + H+ (R02736, EC 1.1.1.363, 1.1.1.49). Catalysed by glucose-6-phosphate 1-dehydrogenase: zwf (I8N54_08435).
D-Glucono-1,5-lactone 6-phosphate <=> 6-Phospho-D-gluconate. D-Glucono-1,5-lactone 6-phosphate + H2O <=> 6-Phospho-D-gluconate (R02035, EC 3.1.1.31). Catalysed by 6-phosphogluconolactonase: pgl (I8N54_08440); 6-phosphogluconolactonase: I8N54_03360, I8N54_14020.
6-Phospho-D-gluconate <=> D-Ribulose 5-phosphate. 6-Phospho-D-gluconate + NADP+ <=> D-Ribulose 5-phosphate + CO2 + NADPH + H+ (R01528, EC 1.1.1.44). Catalysed by 6-phosphogluconate dehydrogenase: gndA (I8N54_02645).
6-Phospho-D-gluconate <=> D-Ribulose 5-phosphate. 6-Phospho-D-gluconate + NAD+ <=> D-Ribulose 5-phosphate + CO2 + NADH + H+ (R10221, EC 1.1.1.343). Catalysed by 6-phosphogluconate dehydrogenase: gndA.
beta-D-Glucose 6-phosphate <=> D-Glucono-1,5-lactone 6-phosphate. beta-D-Glucose 6-phosphate + NAD+ <=> D-Glucono-1,5-lactone 6-phosphate + NADH + H+ (R10907, EC 1.1.1.363). Catalysed by glucose-6-phosphate 1-dehydrogenase: zwf.
alpha-D-Glucose 6-phosphate <=> beta-D-Fructose 6-phosphate (R02740, EC 5.3.1.9). Catalysed by glucose-6-phosphate isomerase: pgi.
alpha-D-Glucose 6-phosphate <=> D-Fructose 6-phosphate (R13199, EC 5.3.1.9). Catalysed by glucose-6-phosphate isomerase: pgi.
D-Glucose 1-phosphate <=> D-Glucose 6-phosphate (R08639, EC 5.4.2.2). Catalysed by phosphoglucomutase: I8N54_13890.
D-Glucose 6-phosphate <=> D-Glucose. ATP + D-Glucose <=> ADP + D-Glucose 6-phosphate (R00299, EC 2.7.1.2). Catalysed by glucokinase: I8N54_09885.
D-Gluconic acid <=> 6-Phospho-D-gluconate. ATP + D-Gluconic acid <=> ADP + 6-Phospho-D-gluconate (R01737, EC 2.7.1.12). Catalysed by gluconokinase: I8N54_18070.
D-Glucose <=> D-Glucono-1,5-lactone. D-Glucose + Ubiquinone <=> D-Glucono-1,5-lactone + Ubiquinol (R06620, EC 1.1.5.2). Catalysed by quinoprotein glucose dehydrogenase: I8N54_14035.
D-Glucose 6-phosphate <=> D-Fructose 6-phosphate (R00771, EC 5.3.1.9). Catalysed by glucose-6-phosphate isomerase: pgi.
1D-myo-Inositol 3-phosphate <=> myo-Inositol. 1D-myo-Inositol 3-phosphate + H2O <=> myo-Inositol + Orthophosphate (R01187, EC 3.1.3.25). Catalysed by myo-inositol-1(or 4)-monophosphatase: I8N54_00360, I8N54_03285, I8N54_13005.
myo-Inositol <=> 2,4,6/3,5-Pentahydroxycyclohexanone. myo-Inositol + NAD+ <=> 2,4,6/3,5-Pentahydroxycyclohexanone + NADH + H+ (R01183, EC 1.1.1.18). Catalysed by myo-inositol 2-dehydrogenase / D-chiro-inositol 1-dehydrogenase: iolG (I8N54_03090).
L-Homoserine <=> O-Succinyl-L-homoserine. Succinyl-CoA + L-Homoserine <=> CoA + O-Succinyl-L-homoserine (R01777, EC 2.3.1.46). Catalysed by homoserine O-succinyltransferase/O-acetyltransferase: I8N54_08730.
Succinate <=> Succinyl-CoA. ATP + Succinate + CoA <=> ADP + Orthophosphate + Succinyl-CoA (R00405, EC 6.2.1.5). Catalysed by succinyl-CoA synthetase alpha subunit: sucD (I8N54_16940); succinyl-CoA synthetase beta subunit: sucC (I8N54_16925).
Succinate <=> Fumarate. Quinone + Succinate <=> Hydroquinone + Fumarate (R02164, EC 1.3.5.1). Catalysed by succinate dehydrogenase flavoprotein subunit: I8N54_16865; succinate dehydrogenase iron-sulfur subunit: I8N54_16850; succinate dehydrogenase cytochrome b subunit: sdhC (I8N54_16875); succinate dehydrogenase membrane anchor subunit: I8N54_16870.
L-Threonine <=> Glycine. L-Threonine <=> Glycine + Acetaldehyde (R00751, EC 4.1.2.48). Catalysed by threonine aldolase: I8N54_01500.
L-Threonine <=> 2-Oxobutanoate. L-Threonine <=> 2-Oxobutanoate + Ammonia (R00996, EC 4.3.1.19). Catalysed by threonine dehydratase: eutB, I8N54_02590, I8N54_18060.
Penicillin <=> 6-Aminopenicillanate. Penicillin + H2O <=> Carboxylate + 6-Aminopenicillanate (R02170, EC 3.5.1.11). Catalysed by penicillin G amidase: I8N54_08930.
Fe-coproporphyrin III <=> Coproporphyrin III. Fe-coproporphyrin III + 2 H+ <=> Coproporphyrin III + Fe2+ (R11329, EC 4.99.1.9). Catalysed by protoporphyrin/coproporphyrin ferrochelatase: I8N54_19420.
Aminofructose 6-phosphate <=> Iminoerythrose 4-phosphate. Aminofructose 6-phosphate + D-Ribose 5-phosphate <=> Iminoerythrose 4-phosphate + Sedoheptulose 7-phosphate (R06590, EC 2.2.1.1). Catalysed by transketolase: tkt.
AMP <=> ADP. ATP + AMP <=> 2 ADP (R00127, EC 2.7.4.3). Catalysed by adenylate kinase: I8N54_01885.
IMP <=> 1-(5'-Phosphoribosyl)-5-formamido-4-imidazolecarboxamide. IMP + H2O <=> 1-(5'-Phosphoribosyl)-5-formamido-4-imidazolecarboxamide (R01127, EC 3.5.4.10). Catalysed by phosphoribosylaminoimidazolecarboxamide formyltransferase / IMP cyclohydrolase: purH (I8N54_00710).
IMP <=> Xanthosine 5'-phosphate. IMP + NAD+ + H2O <=> Xanthosine 5'-phosphate + NADH + H+ (R01130, EC 1.1.1.205). Catalysed by IMP dehydrogenase: guaB (I8N54_08485).
Xanthosine 5'-phosphate <=> Xanthine. Xanthosine 5'-phosphate + Diphosphate <=> Xanthine + 5-Phospho-alpha-D-ribose 1-diphosphate (R02142, EC 2.4.2.22, 2.4.2.8). Catalysed by hypoxanthine phosphoribosyltransferase: hpt (I8N54_08895); xanthine phosphoribosyltransferase: gpt (I8N54_08120).
Xanthosine 5'-phosphate <=> Xanthosine. Xanthosine 5'-phosphate + H2O <=> Xanthosine + Orthophosphate (R02719, EC 3.1.3.5). Catalysed by 5'/3'-nucleotidase: surE (I8N54_05895); 5'-nucleotidase / UDP-sugar diphosphatase: I8N54_03660.
Xanthosine <=> Xanthine. Xanthosine + Orthophosphate <=> Xanthine + alpha-D-Ribose 1-phosphate (R02297, EC 2.4.2.1). Catalysed by purine-nucleoside phosphorylase: I8N54_16780; purine-nucleoside phosphorylase: deoD (I8N54_16830).
L-Asparagine <=> L-Aspartate. L-Asparagine + H2O <=> L-Aspartate + Ammonia (R00485, EC 3.5.1.1). Catalysed by L-asparaginase / beta-aspartyl-peptidase: I8N54_06995.
Sulfate <=> Adenylyl sulfate. ATP + Sulfate <=> Diphosphate + Adenylyl sulfate (R00529, EC 2.7.7.4). Catalysed by sulfate adenylyltransferase: I8N54_04115.
N-Acetylornithine <=> L-Ornithine. N-Acetylornithine + H2O <=> Acetate + L-Ornithine (R00669, EC 3.5.1.16). Catalysed by acetylornithine deacetylase: argE (I8N54_14770), argE (I8N54_16535).
(S)-Lactate <=> Pyruvate. (S)-Lactate + NAD+ <=> Pyruvate + NADH + H+ (R00703, EC 1.1.1.27). Catalysed by L-lactate dehydrogenase: I8N54_19490.
Ethanol <=> Acetaldehyde. Ethanol + NAD+ <=> Acetaldehyde + NADH + H+ (R00754, EC 1.1.1.1). Catalysed by S-(hydroxymethyl)glutathione dehydrogenase / alcohol dehydrogenase: I8N54_19670; alcohol dehydrogenase, propanol-preferring: I8N54_11000.
5-Phosphoribosylamine <=> 5-Phospho-alpha-D-ribose 1-diphosphate. 5-Phosphoribosylamine + Diphosphate + L-Glutamate <=> L-Glutamine + 5-Phospho-alpha-D-ribose 1-diphosphate + H2O (R01072, EC 2.4.2.14). Catalysed by amidophosphoribosyltransferase: I8N54_05915.
L-Leucine <=> 4-Methyl-2-oxopentanoate. L-Leucine + 2-Oxoglutarate <=> 4-Methyl-2-oxopentanoate + L-Glutamate (R01090, EC 2.6.1.42). Catalysed by branched-chain amino acid aminotransferase: I8N54_00105, I8N54_03880, I8N54_16720.
alpha-D-Glucose <=> beta-D-Glucose (R01602, EC 5.1.3.3). Catalysed by aldose 1-epimerase: I8N54_16570.
beta-D-Glucose <=> beta-D-Glucose 6-phosphate. ATP + beta-D-Glucose <=> ADP + beta-D-Glucose 6-phosphate (R01600, EC 2.7.1.2). Catalysed by glucokinase: I8N54_09885.
Apo-[acyl-carrier protein] <=> Acyl-carrier protein. CoA + Apo-[acyl-carrier protein] <=> Adenosine 3',5'-bisphosphate + Acyl-carrier protein (R01625, EC 2.7.8.7). Catalysed by holo-[acyl-carrier protein] synthase: I8N54_01465.
alpha-D-Glucose <=> alpha-D-Glucose 6-phosphate. ATP + alpha-D-Glucose <=> ADP + alpha-D-Glucose 6-phosphate (R01786, EC 2.7.1.2). Catalysed by glucokinase: I8N54_09885.
(S)-3-Hydroxybutanoyl-CoA <=> Acetoacetyl-CoA. (S)-3-Hydroxybutanoyl-CoA + NAD+ <=> Acetoacetyl-CoA + NADH + H+ (R01975, EC 1.1.1.35). Catalysed by 3-hydroxyacyl-CoA dehydrogenase / enoyl-CoA hydratase / 3-hydroxybutyryl-CoA epimerase: I8N54_01775, I8N54_06900.
N-Acetylornithine <=> N-Acetyl-L-glutamate 5-semialdehyde. N-Acetylornithine + 2-Oxoglutarate <=> N-Acetyl-L-glutamate 5-semialdehyde + L-Glutamate (R02283, EC 2.6.1.11). Catalysed by acetylornithine/N-succinyldiaminopimelate aminotransferase: I8N54_16580.
Prunasin <=> Mandelonitrile. Prunasin + H2O <=> Mandelonitrile + D-Glucose (R02558, EC 3.2.1.21). Catalysed by beta-glucosidase: I8N54_00270; beta-glucosidase: I8N54_09880.
Prunasin <=> Amygdalin. Prunasin + D-Glucose <=> Amygdalin + H2O (R02985, EC 3.2.1.21). Catalysed by beta-glucosidase: I8N54_00270; beta-glucosidase: I8N54_09880.
(S)-3-Hydroxybutanoyl-CoA <=> Crotonoyl-CoA. (S)-3-Hydroxybutanoyl-CoA <=> Crotonoyl-CoA + H2O (R03026, EC 4.2.1.150, 4.2.1.17). Catalysed by short-chain-enoyl-CoA hydratase: I8N54_19880; 3-hydroxyacyl-CoA dehydrogenase / enoyl-CoA hydratase / 3-hydroxybutyryl-CoA epimerase: I8N54_01775, I8N54_06900.
5-Phosphoribosylamine <=> 5'-Phosphoribosylglycinamide. ATP + 5-Phosphoribosylamine + Glycine <=> ADP + Orthophosphate + 5'-Phosphoribosylglycinamide (R04144, EC 6.3.4.13). Catalysed by phosphoribosylamine---glycine ligase: purD (I8N54_03750).
5'-Phosphoribosylglycinamide <=> 5'-Phosphoribosyl-N-formylglycinamide. 10-Formyltetrahydrofolate + 5'-Phosphoribosylglycinamide <=> Tetrahydrofolate + 5'-Phosphoribosyl-N-formylglycinamide (R04325, EC 2.1.2.2). Catalysed by phosphoribosylglycinamide formyltransferase 1: I8N54_06740.
5'-Phosphoribosyl-N-formylglycinamide <=> 2-(Formamido)-N1-(5'-phosphoribosyl)acetamidine. ATP + 5'-Phosphoribosyl-N-formylglycinamide + L-Glutamine + H2O <=> ADP + Orthophosphate + 2-(Formamido)-N1-(5'-phosphoribosyl)acetamidine + L-Glutamate (R04463, EC 6.3.5.3). Catalysed by phosphoribosylformylglycinamidine synthase subunit PurS: purS (I8N54_11005); phosphoribosylformylglycinamidine synthase subunit PurQ / glutaminase: purQ; phosphoribosylformylglycinamidine synthase subunit PurL: purL (I8N54_09665).
2-(Formamido)-N1-(5'-phosphoribosyl)acetamidine <=> Aminoimidazole ribotide. ATP + 2-(Formamido)-N1-(5'-phosphoribosyl)acetamidine <=> ADP + Orthophosphate + Aminoimidazole ribotide (R04208, EC 6.3.3.1). Catalysed by phosphoribosylformylglycinamidine cyclo-ligase: I8N54_06735.
Aminoimidazole ribotide <=> 5-Carboxyamino-1-(5-phospho-D-ribosyl)imidazole. ATP + Aminoimidazole ribotide + HCO3- <=> ADP + Orthophosphate + 5-Carboxyamino-1-(5-phospho-D-ribosyl)imidazole (R07404, EC 6.3.4.18). Catalysed by 5-(carboxyamino)imidazole ribonucleotide synthase: I8N54_01275.
5-Carboxyamino-1-(5-phospho-D-ribosyl)imidazole <=> 1-(5-Phospho-D-ribosyl)-5-amino-4-imidazolecarboxylate (R07405, EC 5.4.99.18). Catalysed by 5-(carboxyamino)imidazole ribonucleotide mutase: purE (I8N54_01280).
1-(5-Phospho-D-ribosyl)-5-amino-4-imidazolecarboxylate <=> 1-(5'-Phosphoribosyl)-5-amino-4-(N-succinocarboxamide)-imidazole. ATP + 1-(5-Phospho-D-ribosyl)-5-amino-4-imidazolecarboxylate + L-Aspartate <=> ADP + Orthophosphate + 1-(5'-Phosphoribosyl)-5-amino-4-(N-succinocarboxamide)-imidazole (R04591, EC 6.3.2.6). Catalysed by phosphoribosylaminoimidazole-succinocarboxamide synthase: I8N54_11010.
1-(5'-Phosphoribosyl)-5-amino-4-(N-succinocarboxamide)-imidazole <=> 1-(5'-Phosphoribosyl)-5-amino-4-imidazolecarboxamide. 1-(5'-Phosphoribosyl)-5-amino-4-(N-succinocarboxamide)-imidazole <=> Fumarate + 1-(5'-Phosphoribosyl)-5-amino-4-imidazolecarboxamide (R04559, EC 4.3.2.2). Catalysed by adenylosuccinate lyase: I8N54_06825.
1-(5'-Phosphoribosyl)-5-amino-4-imidazolecarboxamide <=> 1-(5'-Phosphoribosyl)-5-formamido-4-imidazolecarboxamide. 10-Formyltetrahydrofolate + 1-(5'-Phosphoribosyl)-5-amino-4-imidazolecarboxamide <=> Tetrahydrofolate + 1-(5'-Phosphoribosyl)-5-formamido-4-imidazolecarboxamide (R04560, EC 2.1.2.3). Catalysed by phosphoribosylaminoimidazolecarboxamide formyltransferase / IMP cyclohydrolase: purH.
(2S,3S)-3-Hydroxy-2-methylbutanoyl-CoA <=> 2-Methylacetoacetyl-CoA. (2S,3S)-3-Hydroxy-2-methylbutanoyl-CoA + NAD+ <=> 2-Methylacetoacetyl-CoA + NADH + H+ (R04203, EC 1.1.1.35). Catalysed by 3-hydroxyacyl-CoA dehydrogenase / enoyl-CoA hydratase / 3-hydroxybutyryl-CoA epimerase: I8N54_01775, I8N54_06900.
(2S,3S)-3-Hydroxy-2-methylbutanoyl-CoA <=> 2-Methylbut-2-enoyl-CoA. (2S,3S)-3-Hydroxy-2-methylbutanoyl-CoA <=> 2-Methylbut-2-enoyl-CoA + H2O (R04204, EC 4.2.1.17). Catalysed by 3-hydroxyacyl-CoA dehydrogenase / enoyl-CoA hydratase / 3-hydroxybutyryl-CoA epimerase: I8N54_01775, I8N54_06900.
2-Octaprenyl-6-methoxy-1,4-benzoquinone <=> 2-Octaprenyl-3-methyl-6-methoxy-1,4-benzoquinone. 2-Octaprenyl-6-methoxy-1,4-benzoquinone + S-Adenosyl-L-methionine <=> 2-Octaprenyl-3-methyl-6-methoxy-1,4-benzoquinone + S-Adenosyl-L-homocysteine (R04990). Catalysed by demethylmenaquinone methyltransferase / 2-methoxy-6-polyprenyl-1,4-benzoquinol methylase: ubiE.
2-Octaprenyl-3-methyl-5-hydroxy-6-methoxy-1,4-benzoquinone <=> Ubiquinone-8. 2-Octaprenyl-3-methyl-5-hydroxy-6-methoxy-1,4-benzoquinone + S-Adenosyl-L-methionine <=> Ubiquinone-8 + S-Adenosyl-L-homocysteine (R05614, EC 2.1.1.64). Catalysed by 2-polyprenyl-6-hydroxyphenyl methylase / 3-demethylubiquinone-9 3-methyltransferase: ubiG.
Bilirubin <=> Biliverdin. Bilirubin + Oxidised coenzyme F420-(gamma-Glu)n <=> Biliverdin + Reduced coenzyme F420-(gamma-Glu)n (R12481, EC 1.3.98.-). Catalysed by F420H(2)-dependent biliverdin reductase: I8N54_06325.
UDP-glucose <=> D-Glucose 1-phosphate. UTP + D-Glucose 1-phosphate <=> Diphosphate + UDP-glucose (R00289, EC 2.7.7.9). Catalysed by UTP--glucose-1-phosphate uridylyltransferase: galU (I8N54_19125).
D-Fructose <=> D-Fructose 6-phosphate. ATP + D-Fructose <=> ADP + D-Fructose 6-phosphate (R00760, EC 2.7.1.4). Catalysed by fructokinase: I8N54_03545.
Sucrose <=> D-Fructose. Sucrose + H2O <=> D-Fructose + D-Glucose (R00801, EC 3.2.1.20). Catalysed by alpha-glucosidase: I8N54_09855, I8N54_15505.
UDP-glucose <=> alpha,alpha'-Trehalose 6-phosphate. UDP-glucose + alpha-D-Glucose 6-phosphate <=> UDP + alpha,alpha'-Trehalose 6-phosphate (R02737, EC 2.4.1.15). Catalysed by trehalose 6-phosphate synthase: I8N54_13855.
alpha,alpha'-Trehalose 6-phosphate <=> alpha,alpha-Trehalose. alpha,alpha'-Trehalose 6-phosphate + H2O <=> alpha,alpha-Trehalose + Orthophosphate (R02778, EC 3.1.3.12). Catalysed by trehalose 6-phosphate phosphatase: otsB (I8N54_13860).
Links UDP-glucose and UDP-6-sulfoquinovose. UDP-glucose + Sulfite <=> UDP-6-sulfoquinovose + H2O (R05775, EC 3.13.1.1). Catalysed by UDP-sulfoquinovose synthase: I8N54_19960.
Prephytoene diphosphate <=> all-trans-Phytoene + Diphosphate (R07270, EC 2.5.1.32). Catalysed by 15-cis-phytoene synthase: I8N54_08390.
Enzyme N6-(dihydrolipoyl)lysine + NAD+ <=> Enzyme N6-(lipoyl)lysine + NADH + H+ (R07618, EC 1.8.1.4). Catalysed by dihydrolipoyl dehydrogenase: lpdA.

Other genes on the map
I8N54_03845: pyruvate, phosphate dikinase [K01006; EC 2.7.9.1]
plsX (I8N54_07200): phosphate acyltransferase PlsX [K03621; EC 2.3.1.274]

Modules complete in this genome
Valine/isoleucine biosynthesis, pyruvate => valine / 2-oxobutanoate => isoleucine (M00019)
Cysteine biosynthesis, serine => cysteine (M00021)
Shikimate pathway, phosphoenolpyruvate + erythrose-4P => chorismate (M00022)
Tryptophan biosynthesis, chorismate => tryptophan (M00023)
Glyoxylate cycle (M00012)
Leucine biosynthesis, 2-oxoisovalerate => 2-oxoisocaproate (M00432)
